# Integrated stress response (ISR) signaling pathway - Helicobacter pylori F30
KEGG pathway hpf04156
Organism: Helicobacter pylori F30 (Prokaryotes > Bacteria > Campylobacterota > Helicobacter)
Projected from a reference pathway through KEGG orthologs, so not all of it need apply to this organism.
Class: Cellular Processes > Cell growth and death

## Genes
* dnaK (HPF30_1188): molecular chaperone DnaK [K04043]
* groEL (HPF30_0008): chaperonin GroEL [K04077; EC 5.6.1.7]
* htpG (HPF30_1085): molecular chaperone HtpG [K04079]
